Pathway: Nucleotide metabolism - Anas acuta (northern pintail)
KEGG pathway aacu01232
Organism: Anas acuta (northern pintail) (Eukaryotes > Animals > Birds > Anseriformes)
Derived from the reference map by orthology, which does not show that the pathway is active here.
Only part of this genome's gene assignments is listed here.
Class: Pathway map

## Adenine ribonucleotide biosynthesis, IMP => ADP,ATP (module M00049, complete in this genome)
1) IMP => N6-(1,2-Dicarboxyethyl)-AMP. GTP + IMP + L-Aspartate <=> GDP + Orthophosphate + N6-(1,2-Dicarboxyethyl)-AMP (R01135, EC 6.3.4.4). Catalysed by adenylosuccinate synthase: ADSS2 (137853689), ADSS1 (137856825).
2) N6-(1,2-Dicarboxyethyl)-AMP => AMP. N6-(1,2-Dicarboxyethyl)-AMP <=> Fumarate + AMP (R01083, EC 4.3.2.2). Catalysed by adenylosuccinate lyase: ADSL (137848186).
3) AMP <=> ADP. ATP + AMP <=> 2 ADP (R00127, EC 2.7.4.3). Catalysed by adenylate kinase: AK6 (137848541). Alternatively: Nucleoside triphosphate + AMP <=> NDP + ADP (R00333, EC 2.7.4.10). Catalysed by nucleoside-triphosphate--adenylate kinase: AK3 (137847688).
4) ADP <=> ATP. Reaction R00331.

## Pyrimidine deoxyribonucleotide biosynthesis, UDP => dTTP (module M00938, complete in this genome)
1) UDP <=> dUDP. dUDP + Thioredoxin disulfide + H2O <=> Thioredoxin + UDP (R02018, EC 1.17.4.1). Catalysed by ribonucleoside-diphosphate reductase subunit M1: RRM1 (137853819); ribonucleoside-diphosphate reductase subunit M2: RRM2B (137851363), RRM2 (137854746).
2) dUDP <=> dUTP. Reaction R02331.
3) dUTP => dUMP. dUTP + H2O <=> dUMP + Diphosphate (R02100, EC 3.6.1.23). Catalysed by dUTP diphosphatase: DUT (137863109).
4) dUMP => dTMP. Reaction R02101 or R06613.
5) dTMP => dTDP. ATP + dTMP <=> ADP + dTDP (R02094, EC 2.7.4.9). Catalysed by dTMP kinase: DTYMK (137861425).
6) dTDP <=> dTTP. Reaction R02093.

## Adenine ribonucleotide degradation, AMP => Urate (module M00958, partly present)
1) AMP => IMP. AMP + H2O <=> IMP + Ammonia (R00181, EC 3.5.4.6). Catalysed by AMP deaminase: AMPD1 (137843976), AMPD2 (137844139), AMPD3 (137857996).
2) IMP => Inosine. IMP + H2O <=> Inosine + Orthophosphate (R01126, EC 3.1.3.5). Catalysed by 5'-nucleotidase: NT5C1A (137843016), 137845166, NT5C1B (137854791), 137857212, NT5C2 (137859362), NT5M (137864739); 5'-nucleotidase: NT5E (137854523).
3) From the substrate of step 1: AMP => Adenosine. AMP + H2O <=> Adenosine + Orthophosphate (R00183, EC 3.1.3.5). Catalysed by 5'-nucleotidase: NT5C1A, 137845166, NT5C1B, 137857212, NT5C2, NT5M; 5'-nucleotidase: NT5E.
4) Adenosine => Inosine. Adenosine + H2O <=> Inosine + Ammonia (R01560, EC 3.5.4.4). Catalysed by adenosine deaminase: ADA (137865596).
5) Inosine <=> Hypoxanthine. Reaction R01863.
6) Hypoxanthine => Xanthine. Hypoxanthine + NAD+ + H2O <=> Xanthine + NADH + H+ (R01768, EC 1.17.1.4). Catalysed by xanthine dehydrogenase/oxidase: XDH (137853496). Alternatively: Hypoxanthine + Oxygen + H2O <=> Xanthine + Hydrogen peroxide (R01769, EC 1.17.3.2). Catalysed by xanthine dehydrogenase/oxidase: XDH.
7) Xanthine => Urate. Xanthine + NAD+ + H2O <=> Urate + NADH + H+ (R02103, EC 1.17.1.4). Catalysed by xanthine dehydrogenase/oxidase: XDH. Alternatively: Xanthine + H2O + Oxygen <=> Urate + Hydrogen peroxide (R02107, EC 1.17.3.2). Catalysed by xanthine dehydrogenase/oxidase: XDH.

## Deoxyribonucleotide biosynthesis, ADP/GDP/CDP/UDP => dATP/dGTP/dCTP/dUTP (module M00053, partly present)
1) ADP => dADP. dADP + Thioredoxin disulfide + H2O <=> Thioredoxin + ADP (R02017, EC 1.17.4.1). Catalysed by ribonucleoside-diphosphate reductase subunit M1: RRM1; ribonucleoside-diphosphate reductase subunit M2: RRM2B, RRM2.
2) dADP <=> dATP. Reaction R01137.
3) New starting compound: GDP => dGDP. dGDP + Thioredoxin disulfide + H2O <=> GDP + Thioredoxin (R02019, EC 1.17.4.1). Catalysed by ribonucleoside-diphosphate reductase subunit M1: RRM1; ribonucleoside-diphosphate reductase subunit M2: RRM2B, RRM2.
4) dGDP <=> dGTP. Reaction R01857.
5) New starting compound: CDP => dCDP. dCDP + Thioredoxin disulfide + H2O <=> Thioredoxin + CDP (R02024, EC 1.17.4.1). Catalysed by ribonucleoside-diphosphate reductase subunit M1: RRM1; ribonucleoside-diphosphate reductase subunit M2: RRM2B, RRM2.
6) dCDP <=> dCTP. Reaction R02326.
7) New starting compound: UDP <=> dUDP. Reaction R02018 (RRM1, RRM2B, RRM2), as in step 1 of module M00938.
8) dUDP <=> dUTP. Reaction R02331.

## Pyrimidine ribonucleotide biosynthesis, UMP => UDP/UTP,CDP/CTP (module M00052, partly present)
1) UMP <=> UDP. ATP + UMP <=> ADP + UDP (R00158, EC 2.7.4.14). Catalysed by UMP-CMP kinase: CMPK1 (137860175).
2) UDP <=> UTP. Reaction R00156.
3) UTP => CTP. ATP + UTP + Ammonia <=> ADP + Orthophosphate + CTP (R00571, EC 6.3.4.2). Catalysed by CTP synthase: CTPS1 (137843009), CTPS2 (137857387). Alternatively: ATP + UTP + L-Glutamine + H2O <=> ADP + Orthophosphate + CTP + L-Glutamate (R00573, EC 6.3.4.2). Catalysed by CTP synthase: CTPS1, CTPS2.
4) CTP <=> CDP. Reaction R00570.

## Guanine ribonucleotide degradation, GMP => Urate (module M00959, partly present)
1) GMP => Guanosine. GMP + H2O <=> Guanosine + Orthophosphate (R01227, EC 3.1.3.5). Catalysed by 5'-nucleotidase: NT5C1A, 137845166, NT5C1B, 137857212, NT5C2, NT5M; 5'-nucleotidase: NT5E.
2) Guanosine <=> Guanine. Reaction R02147.
3) Guanine => Xanthine. Guanine + H2O <=> Xanthine + Ammonia (R01676, EC 3.5.4.3). Catalysed by guanine deaminase: GDA (137848650).
4) Xanthine => Urate. Reaction R02103 (XDH), as in step 7 of module M00958. Alternatively: Reaction R02107 (XDH), as in step 7 of module M00958.

## Further reactions
- Xanthosine 5'-phosphate => GMP. ATP + Xanthosine 5'-phosphate + Ammonia <=> AMP + Diphosphate + GMP (R01230, EC 6.3.5.2). Catalysed by GMP synthase (glutamine-hydrolysing): GMPS (137860888).
- Xanthosine 5'-phosphate => GMP. ATP + Xanthosine 5'-phosphate + L-Glutamine + H2O <=> AMP + Diphosphate + GMP + L-Glutamate (R01231, EC 6.3.5.2). Catalysed by GMP synthase (glutamine-hydrolysing): GMPS.
- ADP => AMP. ADP + H2O <=> AMP + Orthophosphate (R00122, EC 3.6.1.5). Catalysed by apyrase: ENTPD8 (137842767), 137842769, 137842770, ENTPD3 (137852610), ENTPD1 (137859268).
- Adenine <=> AMP. AMP + Diphosphate <=> Adenine + 5-Phospho-alpha-D-ribose 1-diphosphate (R00190, EC 2.4.2.7). Catalysed by adenine phosphoribosyltransferase: APRT (137862176).
- Hypoxanthine => IMP. IMP + Diphosphate <=> Hypoxanthine + 5-Phospho-alpha-D-ribose 1-diphosphate (R01132, EC 2.4.2.8). Catalysed by hypoxanthine phosphoribosyltransferase: 137861895, HPRT1 (137863804).
- GDP => GMP. GDP + H2O <=> GMP + Orthophosphate (R00328, EC 3.6.1.5, 3.6.1.6). Catalysed by apyrase: ENTPD8, 137842769, 137842770, ENTPD3, ENTPD1; ectonucleoside triphosphate diphosphohydrolase 5/6: ENTPD6 (137853406), ENTPD5 (137857128); soluble calcium-activated nucleotidase 1: CANT1 (137841624); ectonucleoside triphosphate diphosphohydrolase 4: ENTPD4 (137845239).
- GMP => IMP. IMP + Ammonia + NADP+ <=> GMP + NADPH + H+ (R01134, EC 1.7.1.7). Catalysed by GMP reductase: GMPR (137852740).
- Deoxyguanosine => dGMP. ATP + Deoxyguanosine <=> ADP + dGMP (R01967, EC 2.7.1.113). Catalysed by deoxycitidine/deoxyadenosine/deoxyguanosine kinase: DCK (137855165), 137864547; deoxyguanosine kinase: DGUOK (137845254).
- dGMP => Deoxyguanosine. dGMP + H2O <=> Deoxyguanosine + Orthophosphate (R01968, EC 3.1.3.5, 3.1.3.89). Catalysed by 5'-nucleotidase: NT5C1A, 137845166, NT5C1B, 137857212, NT5C2, NT5M; 5'-deoxynucleotidase: HDDC2 (137854291); 5'-nucleotidase: NT5E.
- Guanine => GMP. GMP + Diphosphate <=> Guanine + 5-Phospho-alpha-D-ribose 1-diphosphate (R01229, EC 2.4.2.8). Catalysed by hypoxanthine phosphoribosyltransferase: 137861895, HPRT1.
- CDP => CMP. CDP + H2O <=> CMP + Orthophosphate (R00514, EC 3.6.1.5). Catalysed by apyrase: ENTPD8, 137842769, 137842770, ENTPD3, ENTPD1.
- UMP => Uridine. UMP + H2O <=> Uridine + Orthophosphate (R00963, EC 3.1.3.5). Catalysed by 5'-nucleotidase: NT5C1A, 137845166, NT5C1B, 137857212, NT5C2, NT5M; 5'-nucleotidase: NT5E.
- Uridine => UMP. ATP + Uridine <=> ADP + UMP (R00964, EC 2.7.1.48). Catalysed by uridine kinase: UCK1 (137842540), 137855057, UCK2 (137860375), UCKL1 (137865690).
- Uridine => UMP. GTP + Uridine <=> GDP + UMP (R00968, EC 2.7.1.48). Catalysed by uridine kinase: UCK1, 137855057, UCK2, UCKL1.
- Uridine <=> Uracil. Uridine + Orthophosphate <=> Uracil + alpha-D-Ribose 1-phosphate (R01876, EC 2.4.2.3). Catalysed by uridine phosphorylase: UPP1 (137850741), UPP2 (137858735).
- CMP => Cytidine. CMP + H2O <=> Cytidine + Orthophosphate (R00511, EC 3.1.3.5). Catalysed by 5'-nucleotidase: NT5C1A, 137845166, NT5C1B, 137857212, NT5C2, NT5M; 5'-nucleotidase: NT5E.
- Cytidine => CMP. ATP + Cytidine <=> ADP + CMP (R00513, EC 2.7.1.48). Catalysed by uridine kinase: UCK1, 137855057, UCK2, UCKL1.
- CMP <=> CDP. ATP + CMP <=> ADP + CDP (R00512, EC 2.7.4.14). Catalysed by UMP-CMP kinase: CMPK1.
- Cytidine => CMP. GTP + Cytidine <=> GDP + CMP (R00517, EC 2.7.1.48). Catalysed by uridine kinase: UCK1, 137855057, UCK2, UCKL1.
- Cytidine => Uridine. Cytidine + H2O <=> Uridine + Ammonia (R01878, EC 3.5.4.5). Catalysed by cytidine deaminase: CDA (137843453).
- dCMP => dUMP. dCMP + H2O <=> dUMP + Ammonia (R01663, EC 3.5.4.12). Catalysed by dCMP deaminase: DCTD (137856207).
- dUMP => dUDP. ATP + dUMP <=> ADP + dUDP (R02098, EC 2.7.4.9). Catalysed by dTMP kinase: DTYMK.
- dUMP => Deoxyuridine. dUMP + H2O <=> Deoxyuridine + Orthophosphate (R02102, EC 3.1.3.5, 3.1.3.89). Catalysed by 5'-nucleotidase: NT5C1A, 137845166, NT5C1B, 137857212, NT5C2, NT5M; 5'-deoxynucleotidase: HDDC2; 5'-nucleotidase: NT5E.
- Deoxyuridine => dUMP. ATP + Deoxyuridine <=> ADP + dUMP (R02099, EC 2.7.1.21). Catalysed by thymidine kinase: TK1 (137841892), TK2 (137862067).
- dCMP => Deoxycytidine. dCMP + H2O <=> Deoxycytidine + Orthophosphate (R01664, EC 3.1.3.5, 3.1.3.89). Catalysed by 5'-nucleotidase: NT5C1A, 137845166, NT5C1B, 137857212, NT5C2, NT5M; 5'-deoxynucleotidase: HDDC2; 5'-nucleotidase: NT5E.
- Deoxycytidine => dCMP. ATP + Deoxycytidine <=> ADP + dCMP (R01666, EC 2.7.1.74). Catalysed by deoxycitidine/deoxyadenosine/deoxyguanosine kinase: DCK, 137864547.
- dCMP <=> dCDP. ATP + dCMP <=> ADP + dCDP (R01665, EC 2.7.4.14). Catalysed by UMP-CMP kinase: CMPK1.
- Deoxycytidine => Deoxyuridine. Deoxycytidine + H2O <=> Deoxyuridine + Ammonia (R02485, EC 3.5.4.5). Catalysed by cytidine deaminase: CDA.
- dTMP => Thymidine. dTMP + H2O <=> Thymidine + Orthophosphate (R01569, EC 3.1.3.5, 3.1.3.89). Catalysed by 5'-nucleotidase: NT5C1A, 137845166, NT5C1B, 137857212, NT5C2, NT5M; 5'-deoxynucleotidase: HDDC2; 5'-nucleotidase: NT5E.
- Thymidine => dTMP. ATP + Thymidine <=> ADP + dTMP (R01567, EC 2.7.1.21). Catalysed by thymidine kinase: TK1, TK2.
- Thymidine <=> Thymine. Thymidine + Orthophosphate <=> Thymine + 2-Deoxy-D-ribose 1-phosphate (R01570, EC 2.4.2.4). Catalysed by thymidine phosphorylase: TYMP (137850001).
- dTDP => dTMP. dTDP + H2O <=> dTMP + Orthophosphate (R02092, EC 3.6.1.5). Catalysed by apyrase: ENTPD8, 137842769, 137842770, ENTPD3, ENTPD1.
- dTTP => dTDP. dTTP + H2O <=> dTDP + Orthophosphate (R02095, EC 3.6.1.5). Catalysed by apyrase: ENTPD8, 137842769, 137842770, ENTPD3, ENTPD1.
- dTTP => dTMP. dTTP + H2O <=> dTMP + Diphosphate (R11323, EC 3.6.1.9, 3.6.1.-). Catalysed by ectonucleotide pyrophosphatase/phosphodiesterase family member 1/3: ENPP1 (137854245), ENPP3 (137854249); putative bifunctional nucleoside triphosphate pyrophosphatase / methyltransferase: ASMTL (137856455).
- Adenosine <=> AMP. ATP + Adenosine <=> ADP + AMP (R00185, EC 2.7.1.20). Catalysed by adenosine kinase: ADK (137859827).
- Xanthine => Xanthosine 5'-phosphate. Xanthosine 5'-phosphate + Diphosphate <=> Xanthine + 5-Phospho-alpha-D-ribose 1-diphosphate (R02142, EC 2.4.2.8). Catalysed by hypoxanthine phosphoribosyltransferase: 137861895, HPRT1.
- Xanthosine 5'-phosphate => Xanthosine. Xanthosine 5'-phosphate + H2O <=> Xanthosine + Orthophosphate (R02719, EC 3.1.3.5). Catalysed by 5'-nucleotidase: NT5C1A, 137845166, NT5C1B, 137857212, NT5C2, NT5M; 5'-nucleotidase: NT5E.
- ATP => ADP. ATP + H2O <=> ADP + Orthophosphate (R00086, EC 3.6.1.15, 3.6.1.5). Catalysed by apyrase: ENTPD8, 137842769, 137842770, ENTPD3, ENTPD1; nucleoside-triphosphatase: NTPCR (137853912).
- ATP => AMP. ATP + H2O <=> AMP + Diphosphate (R00087, EC 3.6.1.9). Catalysed by ectonucleotide pyrophosphatase/phosphodiesterase family member 1/3: ENPP1, ENPP3.
- GTP => GDP. GTP + H2O <=> GDP + Orthophosphate (R00335, EC 3.6.1.5). Catalysed by apyrase: ENTPD8, 137842769, 137842770, ENTPD3, ENTPD1.
- GTP => GMP. GTP + H2O <=> GMP + Diphosphate (R00426, EC 3.6.1.9). Catalysed by ectonucleotide pyrophosphatase/phosphodiesterase family member 1/3: ENPP1, ENPP3.
- UTP => UDP. UTP + H2O <=> UDP + Orthophosphate (R00159, EC 3.6.1.5). Catalysed by apyrase: ENTPD8, 137842769, 137842770, ENTPD3, ENTPD1.
- UTP => UMP. UTP + H2O <=> UMP + Diphosphate (R00662, EC 3.6.1.9, 3.6.1.-). Catalysed by ectonucleotide pyrophosphatase/phosphodiesterase family member 1/3: ENPP1, ENPP3; putative bifunctional nucleoside triphosphate pyrophosphatase / methyltransferase: ASMTL.
- CTP => CMP. CTP + H2O <=> CMP + Diphosphate (R00515, EC 3.6.1.9, 3.6.1.-). Catalysed by ectonucleotide pyrophosphatase/phosphodiesterase family member 1/3: ENPP1, ENPP3; putative bifunctional nucleoside triphosphate pyrophosphatase / methyltransferase: ASMTL.
- CTP => CDP. CTP + H2O <=> CDP + Orthophosphate (R00569, EC 3.6.1.5). Catalysed by apyrase: ENTPD8, 137842769, 137842770, ENTPD3, ENTPD1.
- XTP => Xanthosine 5'-phosphate. XTP + H2O <=> Xanthosine 5'-phosphate + Diphosphate (R02720, EC 3.6.1.66). Catalysed by XTP/dITP diphosphohydrolase: ITPA (137860456).
- dITP => 2'-Deoxyinosine 5'-phosphate. dITP + H2O <=> 2'-Deoxyinosine 5'-phosphate + Diphosphate (R03531, EC 3.6.1.66). Catalysed by XTP/dITP diphosphohydrolase: ITPA.
- 2'-Deoxyinosine 5'-phosphate => Deoxyinosine. 2'-Deoxyinosine 5'-phosphate + H2O <=> Deoxyinosine + Orthophosphate (R12958, EC 3.1.3.5, 3.1.3.89). Catalysed by 5'-nucleotidase: NT5C1A, 137845166, NT5C1B, 137857212, NT5C2, NT5M; 5'-deoxynucleotidase: HDDC2; 5'-nucleotidase: NT5E.
- ITP => IDP. ITP + H2O <=> IDP + Orthophosphate (R00719, EC 3.6.1.5). Catalysed by apyrase: ENTPD8, 137842769, 137842770, ENTPD3, ENTPD1.
- IDP => IMP. IDP + H2O <=> IMP + Orthophosphate (R00961, EC 3.6.1.5, 3.6.1.6). Catalysed by apyrase: ENTPD8, 137842769, 137842770, ENTPD3, ENTPD1; ectonucleoside triphosphate diphosphohydrolase 5/6: ENTPD6, ENTPD5; soluble calcium-activated nucleotidase 1: CANT1; ectonucleoside triphosphate diphosphohydrolase 4: ENTPD4.
- dAMP <=> dADP. ATP + dAMP <=> ADP + dADP (R01547, EC 2.7.4.3). Catalysed by adenylate kinase: AK6.
- dAMP => Deoxyadenosine. dAMP + H2O <=> Deoxyadenosine + Orthophosphate (R02088, EC 3.1.3.5, 3.1.3.89). Catalysed by 5'-nucleotidase: NT5C1A, 137845166, NT5C1B, 137857212, NT5C2, NT5M; 5'-deoxynucleotidase: HDDC2; 5'-nucleotidase: NT5E.
- Deoxyadenosine => dAMP. ATP + Deoxyadenosine <=> ADP + dAMP (R02089, EC 2.7.1.76). Catalysed by deoxycitidine/deoxyadenosine/deoxyguanosine kinase: DCK, 137864547.
- Deoxyadenosine => Deoxyinosine. Deoxyadenosine + H2O <=> Deoxyinosine + Ammonia (R02556, EC 3.5.4.4). Catalysed by adenosine deaminase: ADA.

## Modules complete in this genome
- Adenine ribonucleotide biosynthesis, IMP => ADP,ATP (M00049)
- Pyrimidine deoxyribonucleotide biosynthesis, UDP => dTTP (M00938)
